# Cardiolipin Biosynthesis CL(a-13:0/i-17:0/i-16:0/i-24:0) (SMP0047065, PW047971)

Organism: Homo sapiens
Category: Disease

## Reactions
1. NADH + Dihydroxyacetone phosphate + Hydrogen Ion => NAD + Glycerol 3-phosphate; catalyst: Glycerol-3-phosphate dehydrogenase [NAD(+)], cytoplasmic (GPD1)
2. Anteisotridecanoyl-CoA + Glycerol 3-phosphate => Coenzyme A + LPA(a-13:0/0:0); catalyst: Glycerol-3-phosphate acyltransferase 1, mitochondrial (GPAM)
3. Isoheptadecanoyl-CoA + LPA(a-13:0/0:0) => Coenzyme A + PA(a-13:0/i-17:0); catalyst: 1-acyl-sn-glycerol-3-phosphate acyltransferase epsilon (AGPAT5)
4. Cytidine triphosphate + PA(a-13:0/i-17:0) => CDP-DG(a-13:0/i-17:0) + Pyrophosphate; catalyst: Phosphatidate cytidylyltransferase 2 (CDS2); EC 2.7.7.41
5. CDP-DG(a-13:0/i-17:0) + Glycerol 3-phosphate => Cytidine monophosphate + PGP(a-13:0/i-17:0); catalyst: CDP-diacylglycerol--glycerol-3-phosphate 3-phosphatidyltransferase, mitochondrial (PGS1); EC 2.7.8.5
6. Water + PGP(a-13:0/i-17:0) => Phosphate + PG(a-13:0/i-17:0); catalyst: Phosphatidylglycerophosphatase and protein-tyrosine phosphatase 1 (PTPMT1)
7. CDP-DG(i-16:0/i-24:0) + PG(a-13:0/i-17:0) => CL(a-13:0/i-17:0/i-16:0/i-24:0) + Cytidine monophosphate; catalyst: Cardiolipin synthase (CRLS1)

## Linked pathways
Glycolysis via Dihydroxyacetone phosphate

## Proteins
Phosphatidate cytidylyltransferase 2 (CDS2, O95674); Cardiolipin synthase (CRLS1, Q9UJA2); CDP-diacylglycerol--glycerol-3-phosphate 3-phosphatidyltransferase, mitochondrial (PGS1, Q32NB8); Glycerol-3-phosphate acyltransferase 1, mitochondrial (GPAM, Q9HCL2); Glycerol-3-phosphate dehydrogenase [NAD(+)], cytoplasmic (GPD1, P21695); Phosphatidylglycerophosphatase and protein-tyrosine phosphatase 1 (PTPMT1, Q8WUK0); 1-acyl-sn-glycerol-3-phosphate acyltransferase epsilon (AGPAT5, Q9NUQ2)

## Metabolites
Anteisotridecanoyl-CoA; CDP-DG(a-13:0/i-17:0); CDP-DG(i-16:0/i-24:0); CL(a-13:0/i-17:0/i-16:0/i-24:0); Coenzyme A; Cytidine monophosphate; Cytidine triphosphate; Dihydroxyacetone phosphate; Glycerol 3-phosphate; Hydrogen Ion; Isoheptadecanoyl-CoA; LPA(a-13:0/0:0); NAD; NADH; PA(a-13:0/i-17:0); PG(a-13:0/i-17:0); PGP(a-13:0/i-17:0); Phosphate; Pyrophosphate; Water

## Description
Cardiolipin (CL) is an important component of the inner mitochondrial membrane where it constitutes about 20% of the total lipid composition. It is essential for the optimal function of numerous enzymes that are involved in mitochondrial energy metabolism. (Wikipedia) Cardiolipin biosynthesis occurs mainly in the mitochondria, but there also exists an alternative synthesis route for CDP-diacylglycerol that takes place in the endoplasmic reticulum. This second route may supplement this pathway. All membrane-localized enzymes are coloured dark green in the image. First, dihydroxyacetone phosphate (or glycerone phosphate) from glycolysis is used by the cytosolic enzyme glycerol-3-phosphate dehydrogenase [NAD(+)] to synthesize sn-glycerol 3-phosphate. Second, the mitochondrial outer membrane enzyme glycerol-3-phosphate acyltransferase esterifies an acyl-group to the sn-1 position of sn-glycerol 3-phosphate to form 1-acyl-sn-glycerol 3-phosphate (lysophosphatidic acid or LPA). Third, the enzyme 1-acyl-sn-glycerol-3-phosphate acyltransferase converts LPA into phosphatidic acid (PA or 1,2-diacyl-sn-glycerol 3-phosphate) by esterifying an acyl-group to the sn-2 position of the glycerol backbone. PA is then transferred to the inner mitochondrial membrane to continue cardiolipin synthesis. Fourth, magnesium-dependent phosphatidate cytidylyltransferase catalyzes the conversion of PA into CDP-diacylglycerol. Fifth, CDP-diacylglycerol--glycerol-3-phosphate 3-phosphatidyltransferase synthesizes phosphatidylglycerophosphate (PGP). Sixth, phosphatidylglycerophosphatase and protein-tyrosine phosphatase dephosphorylates PGP to form phosphatidylglycerol (PG). Last, cardiolipin synthase catalyzes the synthesis of cardiolipin by transferring a phosphatidyl group from a second CDP-diacylglycerol to PG. It requires a divalent metal cation cofactor. Newly synthesized cardiolipins undergo remodeling, a process carried out by the enzyme tafazzin. A mutated tafazzin gene disrupts this post-synthetic remodeling and causes Barth syndrome (BTHS), an X-linked human disease (PMID: 16973164). BTHS patients seem to lack acyl specificity and consequently, many potential cardiolipin species can exist (PMID: 16226238).

## References
PMID 16678169, PMID 21173190, PMID 22409430, PMID 18238778, PMID 16460752, PMID 24549054, PMID 7772607, PMID 14702039, PMID 17974005